glycaerobicNH4 (SBRG/MetPath): Anaplerotic Reactions
Organism: Escherichia coli str. K-12 substr. MG1655
8 reactions and 10 genes.

reaction | equation | compartment | EC | gene rule | PMID
ICL: Isocitrate lyase | Isocitrate → Glyoxylate + Succinate | cytosol | 4.1.3.1 | aceA | -
MALS: Malate synthase | Acetyl-CoA + Glyoxylate + H2O → CoA + H+ + L-Malate | cytosol | 2.3.3.9 | aceB or glcB | -
ME1: Malic enzyme (NAD) | L-Malate + NAD+ → CO2 + NADH + Pyruvate | cytosol | 1.1.1.38, 1.1.1.39 | maeA | -
ME2: Malic enzyme (NADP) | L-Malate + NADP+ → CO2 + NADPH + Pyruvate | cytosol | 1.1.1.40 | maeB | -
PPA: Inorganic diphosphatase | H2O + Diphosphate → H+ + 2 Phosphate | cytosol | 3.6.1.1 | umpG or ppa or ppx | -
PPA2: Inorganic triphosphatase | H2O + Inorganic triphosphate → H+ + Phosphate + Diphosphate | cytosol | 3.6.1.25 | ppx or umpG | -
PPC: Phosphoenolpyruvate carboxylase | CO2 + H2O + Phosphoenolpyruvate → H+ + Oxaloacetate + Phosphate | cytosol | 4.1.1.31 | ppc | -
PPCK: Phosphoenolpyruvate carboxykinase | ATP + Oxaloacetate → ADP + CO2 + Phosphoenolpyruvate | cytosol | 4.1.1.49 | pck | -

Genes: aceA, aceB, glcB, maeA, maeB, umpG, ppa, ppx, ppc, pck